One subsystem of Lactobacillus casei BL23 (Tjmoutinho/Lactobacillus), a genome-scale metabolic model of Lacticaseibacillus casei BL23: 4 reactions and 8 genes.
The model file names no subsystems; reactions are grouped by the subsystem or pathway that their identifiers have in BiGG, VMH, KEGG or MetaCyc, so a group may be only a fragment of its pathway.

reaction | equation | compartment | EC | gene rule | PMID
D-arabino-hex-3-ulose-6-phosphate isomerase | D-arabino-6-Phospho-hex-3-ulose <-> D-fructose-6-phosphate | cytosol | 5.3.1.27 | 543734_._4_._peg_._400 or 543734_._4_._peg_._430 | -
ATP:D-fructose-6-phosphate 1-phosphotransferase | ATP + D-fructose-6-phosphate <-> ADP + H+ + D-fructose-1,6-bisphosphate | cytosol | 2.7.1.11 | 543734_._4_._peg_._1490 or 543734_._4_._peg_._1334 | -
D-Fructose-1,6-bisphosphate 1-phosphohydrolase | H2O + D-fructose-1,6-bisphosphate -> Phosphate + D-fructose-6-phosphate | cytosol | 3.1.3.11 | 543734_._4_._peg_._2099 or 543734_._4_._peg_._1335 | -
D-fructose-1,6-bisphosphate D-glyceraldehyde-3-phosphate-lyase (glycerone-phosphate-forming) | D-fructose-1,6-bisphosphate <-> Glycerone-phosphate + Glyceraldehyde3-phosphate | cytosol | 4.1.2.13 | 543734_._4_._peg_._215 or 543734_._4_._peg_._479 | -

Genes: 543734_._4_._peg_._1490, 543734_._4_._peg_._1334, 543734_._4_._peg_._2099, 543734_._4_._peg_._1335, 543734_._4_._peg_._215, 543734_._4_._peg_._479, 543734_._4_._peg_._400, 543734_._4_._peg_._430

Subsystem: Methane metabolism